One subsystem of AGORA 1.03 Phascolarctobacterium succinatutens YIT 12067, a genome-scale metabolic model of Phascolarctobacterium succinatutens YIT 12067: 7 reactions and 11 genes.

reaction | equation | compartment | EC | gene rule | PMID
Alanine Racemase | L-alanine ⇌ D-alanine | cytosol | 5.1.1.1 | 626939.3.peg.40 | -
D-alanine--D-alanine ligase (EC 6.3.2.4) | 2 D-alanine + ATP → ADP + D-Alanyl-D-alanine + H+ + phosphate | cytosol | - | 626939.3.peg.1478 | -
L-Asparagine Amidohydrolase / Cyanoamino Acid Metabolism / Nitrogen Metabolism Ec:3.5.1.1 Ec:3.5.1.38 | L-asparagine + H2O → L-aspartate(1-) + Ammonium | cytosol | - | 626939.3.peg.1184 | -
Argininosuccinate Synthase | L-aspartate(1-) + ATP + L-citrulline → AMP + N(omega)-(L-Arginino)succinate + H+ + Diphosphate | cytosol | 6.3.4.5 | 626939.3.peg.601 | -
Argininosuccinate Lyase | N(omega)-(L-Arginino)succinate ⇌ L-argininium(1+) + Fumarate | cytosol | 4.3.2.1 | 626939.3.peg.1434 or 626939.3.peg.600 | -
L-aspartase | L-aspartate(1-) → Fumarate + Ammonium | cytosol | 4.3.1.1 | 626939.3.peg.1695 or 626939.3.peg.579 | -
Aspartate Transaminase | 2-Oxoglutarate + L-aspartate(1-) ⇌ L-glutamate(1-) + Oxaloacetate | cytosol | 2.6.1.1 | 626939.3.peg.1268 or 626939.3.peg.1744 or 626939.3.peg.782 | -

Subsystem: Alanine and aspartate metabolism